enterocyte_VMH (Anna-cell/mimeco): Citric Acid Cycle
Organism: Homo sapiens
12 reactions and 23 genes.
The model file names no subsystems; reactions are grouped by the subsystem or pathway that their identifiers have in BiGG, VMH, KEGG or MetaCyc, so a group may be only a fragment of its pathway.

1. ATP-Citrate lyase (ACITL), EC 2.3.3.8, 4.1.3.6
   CoA + ATP(4-) + Citrate => Acetyl-CoA + ADP + phosphate + Oxaloacetate  (cytosol)
   Genes: ACLY or ACLY

2. malate dehydrogenase (MDH), EC 1.1.1.299, 1.1.1.37
   NAD+ + (S)-malate(2-) <=> H+ + NADH + Oxaloacetate  (cytosol)
   Genes: MDH1B or MDH1

3. aconitase (ACONT), EC 4.2.1.3
   Citrate <=> Isocitrate  (cytosol)
   Genes: IREB2 or ACO1

4. fumarase (FUM), EC 4.2.1.2
   H2O + Fumarate <=> (S)-malate(2-)  (cytosol)
   Genes: FH

5. malate dehydrogenase, mitochondrial (MDHm), EC 1.1.1.299, 1.1.1.37
   NAD+ + (S)-malate(2-) <=> NADH + H+ + Oxaloacetate  (mitochondrion)
   Genes: MDH2

6. citrate synthase (CSm), EC 2.3.3.1, 2.3.3.16, 2.3.3.3
   H2O + Oxaloacetate + Acetyl-CoA => Citrate + CoA + H+  (mitochondrion)
   Genes: CS or CS

7. Aconitate hydratase (ACONTm), EC 4.2.1.3
   Citrate <=> Isocitrate  (mitochondrion)
   Genes: ACO2

8. Isocitrate dehydrogenase (NAD+) (ICDHxm), EC 1.1.1.286, 1.1.1.41
   Isocitrate + NAD+ => 2-Oxoglutarate + CO2 + NADH  (mitochondrion)
   Genes: (IDH3G and IDH3B and IDH3A) or (IDH3B and IDH3G and IDH3A) or (IDH3B and IDH3G and IDH3A) or (IDH3B and IDH3G and IDH3A) or (IDH3G and IDH3A and IDH3B) or (IDH3G and IDH3A and IDH3B)

9. 2-oxoglutarate dehydrogenase (AKGDm), EC 1.2.1.52, 1.2.4.2, 1.8.1.4
   2-Oxoglutarate + CoA + NAD+ => CO2 + NADH + Succinyl-CoA  (mitochondrion)
   Genes: (OGDH and DLD and PDHX and DLST) or (OGDH and DLD and PDHX and DLST)

10. Succinate--CoA ligase (GDP-forming) (SUCOAS1m), EC 6.2.1.4
   CoA + GTP + Succinate <=> Succinyl-CoA + phosphate + GDP  (mitochondrion)
   Genes: SUCLG1 and SUCLG2

11. Succinate--CoA ligase (ADP-forming) (SUCOASm), EC 6.2.1.5
   CoA + ATP(4-) + Succinate <=> Succinyl-CoA + ADP + phosphate  (mitochondrion)
   Genes: SUCLG1 and SUCLA2

12. succinate dehydrogenase (SUCD1m), EC 1.3.5.1
   FAD + Succinate <=> FADH2 + Fumarate  (mitochondrion)
   Genes: SDHA and SDHD and SDHC and SDHB

Genes: ACLY, IREB2, ACO1, ACO2, OGDH, DLD, PDHX, DLST, CS, FH, IDH3G, IDH3B, IDH3A, MDH1B, MDH1, MDH2, SDHA, SDHD, SDHC, SDHB, SUCLG1, SUCLG2, SUCLA2